NP_bin_60_pep (JianfengLiu1/Biohydrogen_GEMs_iMeta): Fatty Acid Degradation
Organism: an organism or community that the file does not name
4 reactions and 2 genes.
The model file names no subsystems; reactions are grouped by the subsystem or pathway that their identifiers have in BiGG, VMH, KEGG or MetaCyc, so a group may be only a fragment of its pathway.

- Crotonoyl-CoA + H+ + NADH => Butanoyl-CoA + NAD+ in the cytosol. Acyl-CoA dehydrogenase (butanoyl-CoA) (EC 1.3.1.44, 1.3.1.9, 1.3.99.2), encoded by NP_bin_60_GM000390 or NP_bin_60_GM001280.
- H+ + Trans-Hex-2-enoyl-CoA + NADH <=> Hexanoyl-CoA (n-C6:0CoA) + NAD+ in the cytosol. Acyl-CoA dehydrogenase (hexanoyl-CoA) (EC 1.3.1.44), encoded by NP_bin_60_GM001280.
- NAD+ + Octanoyl-CoA (n-C8:0CoA) <=> H+ + NADH + Trans-Oct-2-enoyl-CoA in the cytosol. Acyl-CoA dehydrogenase (octanoyl-CoA) (EC 1.3.99.3), encoded by NP_bin_60_GM001280.
- NAD+ + Tetradecanoyl-CoA (n-C14:0CoA) <=> H+ + NADH + Trans-Tetradec-2-enoyl-CoA in the cytosol. Acyl-CoA dehydrogenase (tetradecanoyl-CoA) (EC 1.3.99.3), encoded by NP_bin_60_GM001280.

Genes: NP_bin_60_GM000390, NP_bin_60_GM001280